One subsystem of SRR9206304.asm1 (Gibbons-Lab/2021_microbiome_course_data), a genome-scale metabolic model of an organism or community that the file does not name: 5 reactions and 1 gene.
The model file names no subsystems; reactions are grouped by the subsystem or pathway that their identifiers have in BiGG, VMH, KEGG or MetaCyc, so a group may be only a fragment of its pathway.

reaction | equation | compartment | EC | gene rule | PMID
4 hydroxyphenylacetate 3 monooxygenase FADH2 | 4-Hydroxyphenylacetate + FADH2 + O2 -> 3-4-Dihydroxyphenylacetate + FAD + H2O | cytosol | 1.14.14.9 | - | -
3 4 dihydroxyphenylacetate 2 3 dioxygenase | 3-4-Dihydroxyphenylacetate + O2 -> 2-Hydroxy-5-carboxymethylmuconate-Semialdehyde + H+ | cytosol | 1.13.11.15 | - | -
4 carboxy 2 hydroxymuconate 6 semialdehyde dehydrogenase | 2-Hydroxy-5-carboxymethylmuconate-Semialdehyde + H2O + NAD+ -> 5-Carboxymethyl-2-hydroxymuconate + 2 H+ + NADH | cytosol | 1.1.1.312, 1.2.1.60 | - | -
5 carboxymethyl 2 hydroxymuconate delta isomerase | 5-Carboxymethyl-2-hydroxymuconate -> 5-Carboxy-2-oxohept-3-enedioate | cytosol | 5.3.3.10 | - | -
5 carboxy 2 oxohept 3 enedioate decarboxylation | 5-Carboxy-2-oxohept-3-enedioate + H+ -> 2-Hydroxyhepta-2-4-dienedioate + CO2 | cytosol | - | k141_55_68 | -

Subsystem: 4 hydroxyphenylacetate catabolism